AGORA2 Escherichia coli KTE147, a genome-scale metabolic model of Escherichia coli KTE147: subsystems with one or two reactions

Zeatin biosynthesis
- ATP + Dimethylallyl diphosphate + H+ <=> Isopentenyladenosine-5-triphosphate + Diphosphate in the cytosol. 2-Isopentenyl-diphosphate:ATP delta2-isopentenyltransferase, encoded by WP_000764731.1 or A313_RS13340.
- ADP + Dimethylallyl diphosphate + H+ <=> Isopnetenyladenosine-5-diphosphate + Diphosphate in the cytosol. 2-Isopentenyl-diphosphate:ADP delta2-isopentenyltransferase, encoded by WP_000764731.1 or A313_RS13340.

Toluene degradation
- (Hydroxymethylphenyl)succinyl-CoA + NAD+ <=> Benzoylsuccinyl-CoA + H+ + NADH in the cytosol. (3S)-3-Hydroxyacyl-CoA:NAD+ oxidoreductase, encoded by A313_RS10000 or A313_RS17320 or A313_RS21310.
- 4-Methylmuconolactone <=> 3-Methylmuconolactone in the cytosol. 4-Carboxymethyl-4-methylbut-2-en-1,4-olide methylmutase, encoded by WP_001295318.1.

Carbon fixation pathways in prokaryotes
- 3-hydroxypropanoyl-CoA(4-) <=> H2O + acryloyl-CoA(4-) in the cytosol. 3-Hydroxypropionyl-CoA hydro-lyase, encoded by (A313_RS10000 or A313_RS17320) or (WP_001069467.1 or A313_RS19580).

Glycine, serine and threonine metabolism
- 2-Aminobut-2-enoate + H2O <=> 2-Oxobutanoate + Ammonium in the cytosol. 2-Aminobut-2-enoate aminohydrolase (spontaneous), encoded by A313_RS19255.

Atrazine degradation
- Biuret + H2O <=> Allophanate + Ammonium in the cytosol. biuret amidohydrolase, encoded by WP_000114984.1 or A313_RS12860.
- Biuret + H2O + H+ <=> CO2 + Ammonium + Urea in the cytosol. Biuret amidohydrolase, encoded by A313_RS12860 or WP_000114984.1.

Transport, extracellular
- Benzamide [extracellular space] <=> Benzamide [periplasm]. Benzamide diffusion extracellular to periplasm, no gene assigned.

C5-branched dibasic acid metabolism
- (3S)-Citryl-CoA <=> Acetyl-CoA + H+ + Oxaloacetate in the cytosol. (3S)-citryl-CoA oxaloacetate-lyase (acetyl-CoA-forming), encoded by WP_000478686.1 or A313_RS01930.

Oxidative phosphorylation
- 2 Ferrocytochrome C + Hydrogen peroxide + 2 H+ => 2 Ferricytochrome c + 2 H2O in the cytosol. Cytochrome c peroxidase (EC 1.11.1.5), encoded by WP_000784812.1.
- H2O + Diphosphate => H+ + 2 phosphate in the cytosol. Inorganic Diphosphatase (EC 3.6.1.1), encoded by (WP_000055075.1 or A313_RS08090) or WP_000917124.1.

Steroid metabolism
- 25(S)-trihydroxycoprostanoyl-CoA + NAD+ <=> 3a,7a-Dihydroxy-5b-24-oxocholestanoyl-CoA + H+ + NADH in the cytosol. 3alpha,7alpha,24-trihydroxy-5beta-cholestanoyl-CoA oxidoreductase (NAD), encoded by A313_RS10000 or A313_RS17320 or A313_RS21310.
- 11-deoxycorticosterone <=> 20-Hydroxy-3-oxopregn-4-en-21-al in the cytosol. 11-Deoxycorticosterone ketol-isomerase, encoded by A313_RS15345 or WP_000724153.1.

Biosynthesis of siderophore group nonribosomal peptides
- H2O + Isochorismate => 2,3-Dihydro-2,3-dihydroxybenzoate + Pyruvate in the cytosol. isochorismatase (EC 3.3.2.1), encoded by A313_RS04215 or WP_001007120.1.
- 2,3-Dihydro-2,3-dihydroxybenzoate + NAD+ <=> 2,3-Dihydroxybenzoate + H+ + NADH in the cytosol. 2,3-dihydro-2,3-dihydroxybenzoate dehydrogenase (EC 1.3.1.28), encoded by A313_RS04210.

Polyketide sugar unit biosynthesis
- CDP-4-dehydro-3-6-dideoxy-D-glucose + H2O + NAD+ <=> CDP-4-dehydro-6-deoxy-D-glucose + H+ + NADH in the cytosol. CDP-4-dehydro-3,6-dideoxy-D-glucose:NAD+ 3-oxydoreductase, encoded by WP_000667015.1 or WP_000643332.1.
- CDP-4-dehydro-3-6-dideoxy-D-glucose + H2O + NADP+ <=> CDP-4-dehydro-6-deoxy-D-glucose + H+ + NADPH in the cytosol. CDP-4-dehydro-3,6-dideoxy-D-glucose:NADP+ 3-oxydoreductase, encoded by WP_000643332.1 or WP_000667015.1.

Nicotine degradation
- 2,3-Dimethylmalate <=> Propionate + Pyruvate in the cytosol. 2,3-Dimethylmalate pyruvate-lyase, encoded by WP_000639996.1.

Primary amine metabolism
- FAD + H2O + trimethylamine => FADH2 + H+ + Trimethylamine N-oxide in the cytosol. NADH:trimethylamine-N-oxide oxidoreductase, irreversible, encoded by A313_RS02365 or A313_RS19470.
- 2 H+ + NADH + Trimethylamine N-oxide => H2O + NAD+ + trimethylamine in the cytosol. NADH:trimethylamine-N-oxide oxidorductase, irreversible, encoded by A313_RS19470 or A313_RS02365.

Diterpenoid biosynthesis
- 2-Oxoglutarate + Gibberellin A9 + O2 <=> CO2 + Gibberellin A4 + Succinate in the cytosol. (Gibberellin-9),2-oxoglutarate:oxygen oxidoreductase (3beta-hydroxylating), encoded by WP_000004073.1.
- 2-Oxoglutarate + Gibberellin 20 + O2 => CO2 + Gibberellin 1 + Succinate in the cytosol. (Gibberellin-20),2-oxoglutarate:oxygen oxidoreductase (3beta-hydroxylating), encoded by WP_000004073.1.

Heparan sulfate degradation
- H2O + Lactulose => D-Fructose + D-Galactose in the cytosol. B-galactosidase (Lactulose), encoded by 1182726.3.3677_12.peg.

tRNA Charging
- L-Glutamyl-tRNA(Glu) + H+ + NADPH => L-Glutamate 1-semialdehyde + NADP+ + tRNA (Glu) in the cytosol. glutamyl-tRNA reductase (EC 1.2.1.70), encoded by WP_001299679.1 or A313_RS01130.
- ATP + L-glutamate + tRNA (Glu) => AMP + L-Glutamyl-tRNA(Glu) + Diphosphate in the cytosol. Glutamyl-tRNA synthetase (EC 6.1.1.17), encoded by A313_RS17095.

Glycosphingolipid metabolism
- gibberellin A1(1-) + H2O => GA2 + D-Galactose in the cytosol. Beta-Galactosidase (EC 3.2.1.23), encoded by A313_RS05315.

Arachidonic acid metabolism
- 5(S)-HPETE(1-) + 2 Reduced glutathione => 5(S)-HETE + Oxidized glutathione + H2O in the cytosol. Glutathione Peroxidase (EC 1.11.1.9), encoded by A313_RS20275 or WP_001154187.1.

Bile acid synthesis
- 3a,7a-Dihydroxy-5b-24-oxocholestanoyl-CoA + CoA => chenodeoxycholoyl coenzyme a + Propanoyl-CoA in the cytosol. Propanoyl Coenzyme A C-Acyltransferase cytosolic, encoded by A313_RS05325 or WP_024185241.1.
- NAD+ + 5beta-cholestane-3alpha,7alpha,26-triol <=> H+ + NADH + 3alpha,7alpha-dihydroxy-5beta-cholestan-26-al in the cytosol. Alcohol Dehydrogenase Bile Acid Biosynthesis, encoded by A313_RS07880 or A313_RS00995 or A313_RS11325 or WP_000645211.1 or A313_RS21345 or A313_RS09855 or A313_RS05400 or WP_001058800.1.

Histone phosphorylation
- Protein serine <=> [Protein]-D-serine in the cytosol. [Protein]-L-serine epimerase, encoded by WP_001605003.1 or A313_RS09395.
- ATP + Protein histidine => ADP + H+ + Protein N-pros-phosphohistidine in the cytosol. ATP:protein-L-histidine N(pi)-phosphotransferase, encoded by A313_RS17550 or WP_000095707.1 or A313_RS13625.

Limonene and pinene degradation
- cis-2-Methyl-5-isopropylhexa-2,5-dienal + H2O + NAD+ <=> cis-2-Methyl-5-isopropylhexa-2,5-dienoic acid + 2 H+ + NADH in the cytosol. cis-2-Methyl-5-isopropylhexa-2,5-dienal dehydrogenase, encoded by A313_RS12130 or WP_000799962.1 or WP_001289165.1.
- H2O + NAD+ + trans-2-Methyl-5-isopropylhexa-2,5-dienal <=> 2 H+ + NADH + trans-2-Methyl-5-isopropylhexa-2,5-dienoic acid in the cytosol. trans-2-Methyl-5-isopropylhexa-2,5-dienal dehydrogenase, encoded by A313_RS12130 or WP_000799962.1 or WP_001289165.1.

Naphthalene degradation
- 2-Methylnaphthalene + Fumarate => Naphthyl-2-methyl-succinic acid in the cytosol. Spore photoproduct lyase (EC 4.1.99.-), encoded by WP_001076997.1.
- Naphthyl-2-methyl-succinic acid + Succinyl-CoA <=> Naphthyl-2-methyl-succinyl-CoA + Succinate in the cytosol. Acetyl-CoA:acetoacetyl-CoA transferase, alpha subunit (EC 2.8.3.8) (EC 2.8.3.-), encoded by (A313_RS17885 or A313_RS20355) and (A313_RS17890 or A313_RS20355).

D-Arginine and D-ornithine metabolism
- Ornithine <=> D-ornithinium(1+) in the cytosol. Ornithine racemase, encoded by A313_RS10000 or A313_RS17320.

Cyanoamino acid metabolism
- (Z)-Phenylacetaldehyde oxime <=> Benzyl cyanide + H2O in the cytosol. (Z)-phenylacetaldehyde-oxime hydro-lyase, encoded by A313_RS01265 or WP_000197824.1 or A313_RS08955.

CoA catabolism
- H2O + pantetheine => cysteaminium + (R)-Pantothenate in the cytosol. (R)-Pantetheine Amidohydrolase (EC 3.5.1.92), encoded by WP_000368472.1 or A313_RS20115.
- N-[(R)-pantothenoyl]-L-cysteinate + ATP <=> N-((R)-4-Phosphopantothenoyl)-L-cysteine + ADP + H+ in the cytosol. ATP:Pantothenate 4-Phosphotransferase (EC 2.7.1.33), encoded by A313_RS09365.

Lipoate metabolism
- ATP + Lipoate <=> lipoyl-AMP(1-) + Diphosphate in the cytosol. RE1944 (EC 2.3.1.65), encoded by A313_RS07150 or A313_RS07145.

Isoquinoline alkaloid biosynthesis
- 1,2-Dehydroreticulinium + NADPH <=> NADP+ + (R)-Reticuline in the cytosol. (R)-reticuline:NADP+ oxidoreductase, encoded by A313_RS11755.
- S-Adenosyl-L-methionine + Phospholipid olefinic fatty acid <=> S-Adenosyl-L-homocysteine + H+ + Phospholipid methylene fatty acid in the cytosol. S-Adenosyl-L-methionine:unsaturated-phospholipid methyltransferase, encoded by A313_RS10055.

Carbon fixation in photosynthetic organisms
- H2O + Sedoheptulose 1,7-bisphosphate => phosphate + Sedoheptulose 7-phosphate in the cytosol. Sedoheptulose 1,7-bisphosphate 1-phosphohydrolase, encoded by A313_RS18830.

Selenoamino acid metabolism
- H2O + Se-Adenosylselenohomocysteine => Adenosine + Selenohomocysteine in the cytosol. Se-Adenosylselenohomocysteine Hydrolase (EC 3.3.1.1), encoded by WP_001007120.1.
- ATP + H2O + Selenide => AMP + phosphate + Selenophosphate in the cytosol. Selenophosphate Synthase (EC 2.7.9.3), encoded by A313_RS20020 or (WP_001469177.1 or WP_000371928.1).